One subsystem of Core_model_1_0_0_alpha (Subasree514/Flux_Simulations), a genome-scale metabolic model of an organism or community that the file does not name: 5 reactions.

- H2O + 2-KETO-ISOVALERATE + ACETYL-COA => H+ + 3-CARBOXY-3-HYDROXY-ISOCAPROATE + CO-A in the plastid. 2-ISOPROPYLMALATESYN-RXN:NIL (EC 2.3.3.13), no gene assigned.
- 3-CARBOXY-3-HYDROXY-ISOCAPROATE => 2-isopropylmaleate + H2O in the plastid. 3-ISOPROPYLMALISOM-RXN:NIL (EC 4.2.1.33), no gene assigned.
- H2O + 2-isopropylmaleate => 2-D-THREO-HYDROXY-3-CARBOXY-ISOCAPROATE in the plastid. RXN-8991:NIL (EC 4.2.1.33), no gene assigned.
- NAD + 2-D-THREO-HYDROXY-3-CARBOXY-ISOCAPROATE => (2S)-2-isopropyl-3-oxosuccinate + H+ + NADH in the plastid. 3-ISOPROPYLMALDEHYDROG-RXN:3-isopropylmalate dehydrogenase (EC 1.1.1.85), no gene assigned.
- H+ + (2S)-2-isopropyl-3-oxosuccinate => CARBON-DIOXIDE + 2K-4CH3-PENTANOATE in the plastid. RXN-7800:NIL, no gene assigned.

Subsystem: leucinebiosynthesis